Cardiolipin Biosynthesis CL(22:6(4Z,7Z,10Z,13Z,16Z,19Z)/18:1(9Z)/18:4(6Z,9Z,12Z,15Z)/22:5(7Z,10Z,13Z,16Z,19Z)) (SMP0323214)

Organism: Mus musculus
Category: Metabolite Pathway / Metabolic

Summary
Cardiolipin (CL) is an important component of the inner mitochondrial membrane where it constitutes about 20% of the total lipid composition. It is essential for the optimal function of numerous enzymes that are involved in mitochondrial energy metabolism (Wikipedia). Cardiolipin biosynthesis occurs mainly in the mitochondria, but there also exists an alternative synthesis route for CDP-diacylglycerol that takes place in the endoplasmic reticulum. This second route may supplement this pathway. All membrane-localized enzymes are coloured dark green in the image. First, dihydroxyacetone phosphate (or glycerone phosphate) from glycolysis is used by the cytosolic enzyme glycerol-3-phosphate dehydrogenase [NAD(+)] to synthesize sn-glycerol 3-phosphate. Second, the mitochondrial outer membrane enzyme glycerol-3-phosphate acyltransferase esterifies an acyl-group to the sn-1 position of sn-glycerol 3-phosphate to form 1-acyl-sn-glycerol 3-phosphate (lysophosphatidic acid or LPA). Third, the enzyme 1-acyl-sn-glycerol-3-phosphate acyltransferase converts LPA into phosphatidic acid (PA or 1,2-diacyl-sn-glycerol 3-phosphate) by esterifying an acyl-group to the sn-2 position of the glycerol backbone. PA is then transferred to the inner mitochondrial membrane to continue cardiolipin synthesis. Fourth, magnesium-dependent phosphatidate cytidylyltransferase catalyzes the conversion of PA into CDP-diacylglycerol. Fifth, CDP-diacylglycerol--glycerol-3-phosphate 3-phosphatidyltransferase synthesizes phosphatidylglycerophosphate (PGP). Sixth, phosphatidylglycerophosphatase and protein-tyrosine phosphatase dephosphorylates PGP to form phosphatidylglycerol (PG). Last, cardiolipin synthase catalyzes the synthesis of cardiolipin by transferring a phosphatidyl group from a second CDP-diacylglycerol to PG. It requires a divalent metal cation cofactor.

Proteins
Glycerol-3-phosphate dehydrogenase [NAD(+)], cytoplasmic (Gpd1, P13707); Glycerol-3-phosphate dehydrogenase [NAD(+)], cytoplasmic (Gpd1, Q5DTS5); 1-Acyl-sn-glycerol-3-phosphate acyltransferase epsilon (Agpat5, Q9D1E8); 1-acyl-sn-glycerol-3-phosphate acyltransferase epsilon (Agpat5, Q8CGN6); Phosphatidate cytidylyltransferase 2 (Cds2, Q99L43); Phosphatidate cytidylyltransferase 2 (Cds2, Q6NSU1); CDP-diacylglycerol--glycerol-3-phosphate 3-phosphatidyltransferase, mitochondrial (Pgs1, Q8BHF7); CDP-diacylglycerol--glycerol-3-phosphate 3-phosphatidyltransferase, mitochondrial (Pgs1, Q8R4R7); Phosphatidylglycerophosphatase and protein-tyrosine phosphatase 1 (Ptpmt1, Q66GT5); Phosphatidylglycerophosphatase and protein-tyrosine phosphatase 1 (Ptpmt1, Q9D622); Glycerol-3-phosphate acyltransferase; Cardiolipin synthase

Genes in the diagram
Gpam, Crls1

Metabolites
CDP-DG(22:6(4Z,7Z,10Z,13Z,16Z,19Z)/18:1(9Z)); Coenzyme A; Cytidine monophosphate; Cytidine triphosphate; Dihydroxyacetone phosphate; Docosahexaenoyl-CoA; Glycerol 3-phosphate; Hydrogen Ion; LysoPA(22:6(4Z,7Z,10Z,13Z,16Z,19Z)/0:0); NAD; NADH; Oleoyl-CoA; PA(22:6(4Z,7Z,10Z,13Z,16Z,19Z)/18:1(9Z)); PG(16:0/16:0); PGP(22:6(4Z,7Z,10Z,13Z,16Z,19Z)/18:1(9Z)); Phosphate; Pyrophosphate; Water

Reactions among these elements
1. Dihydroxyacetone phosphate + NADH => Glycerol 3-phosphate + NAD; catalysed by Glycerol-3-phosphate dehydrogenase [NAD(+)], cytoplasmic (Gpd1)
2. Docosahexaenoyl-CoA + Glycerol 3-phosphate => Coenzyme A + LysoPA(22:6(4Z,7Z,10Z,13Z,16Z,19Z)/0:0); catalysed by Glycerol-3-phosphate acyltransferase (Gpam)
3. LysoPA(22:6(4Z,7Z,10Z,13Z,16Z,19Z)/0:0) + Oleoyl-CoA => PA(22:6(4Z,7Z,10Z,13Z,16Z,19Z)/18:1(9Z)) + Coenzyme A; catalysed by 1-Acyl-sn-glycerol-3-phosphate acyltransferase epsilon (Agpat5)
4. Cytidine triphosphate + PA(22:6(4Z,7Z,10Z,13Z,16Z,19Z)/18:1(9Z)) => Pyrophosphate + CDP-DG(22:6(4Z,7Z,10Z,13Z,16Z,19Z)/18:1(9Z)); catalysed by Phosphatidate cytidylyltransferase 2 (Cds2)
5. CDP-DG(22:6(4Z,7Z,10Z,13Z,16Z,19Z)/18:1(9Z)) + Glycerol 3-phosphate => PGP(22:6(4Z,7Z,10Z,13Z,16Z,19Z)/18:1(9Z)) + Cytidine monophosphate; catalysed by CDP-diacylglycerol--glycerol-3-phosphate 3-phosphatidyltransferase, mitochondrial (Pgs1)

References
PMID 3027100, PMID 3755721, PMID 3015943, PMID 1721057, PMID 16682971, PMID 16141072